iCN718 strain model 470.2671: Valine, leucine and isoleucine degradation
Organism: Acinetobacter baumannii strain 470.2671
14 reactions and 27 genes.

1. Branched-chain-amino-acid transaminase
   (S)-3-Methyl-2-oxopentanoate + L-Glutamate <=> 2-Oxoglutarate + L-Isoleucine  (cytosol)
   Genes: ABAYE0577

2. ACCDH
   Butanoyl-CoA + FAD <=> 3-Methylbut-2-enoyl-CoA + FADH2  (cytosol)
   Genes: (ABAYE0476 or ABAYE2013) or ABAYE2288

3. HVE
   3-Hydroxyisovaleryl-CoA <=> 3-Methylbut-2-enoyl-CoA + H2O  (cytosol)

4. MCTC_1
   3-Methylbut-2-enoyl-CoA + ATP C10H12N5O13P3 + Bicarbonate => 3-Methylglutaconyl-CoA + ADP C10H12N5O10P2 + Phosphate  (cytosol)
   Genes: ABAYE3079

5. HACDH
   H+ + (S)-Methylmalonate semialdehyde + NADH <=> S-3-hydroxyisobutyrate + NAD+  (cytosol)
   Genes: ABAYE1411 or ABAYE2460 or ABAYE3470

6. HIBUTD
   S-3-hydroxyisobutyrate + NAD+ => H+ + Malonate semialdehyde + NADH  (cytosol)
   Genes: ABAYE3767

7. MADH
   (S)-Methylmalonate semialdehyde + NAD+ => CO2 + Methylmalonate + NADH  (cytosol)
   Genes: ABAYE1028 or ABAYE1460 or ABAYE2333 or ABAYE2837

8. R02661
   FAD + Isobutyryl-CoA <=> 2-Methylprop-2-enoyl-CoA + FADH2  (cytosol)
   Genes: ABAYE0476 or ABAYE2013

9. 3-hydroxyacyl-CoA dehydratase (3-hydroxyisobutyryl-CoA) (mitochondria), EC 4.2.1.17
   2-Methylprop-2-enoyl-CoA + H2O => (S)-3-Hydroxyisobutyryl-CoA  (cytosol)
   Genes: ABAYE0482 or ABAYE0915 or ABAYE2065 or ABAYE2290 or ABAYE2304 or ABAYE2311 or ABAYE2369 or ABAYE2370 or ABAYE2852 or ABAYE3186 or ABAYE3763 or ABAYE3764

10. 2-oxoisovalerate dehydrogenase (acylating; 3-methyl-2-oxopentanoate), EC 1.3.99.3
   2-Methylbutanoyl-CoA + FAD <=> Trans-2-Methylbut-2-enoyl-CoA + FADH2  (cytosol)
   Genes: ABAYE0476 or ABAYE2013

11. 2 Methylprop 2 enoyl CoA  2 Methylbut 2 enoyl CoA, EC 4.2.1.17
   Trans-2-Methylbut-2-enoyl-CoA + H2O => (S)-3-Hydroxy-2-methylbutyryl-CoA  (cytosol)
   Genes: ABAYE0482 or ABAYE0915 or ABAYE2065 or ABAYE2290 or ABAYE2304 or ABAYE2311 or ABAYE2369 or ABAYE2370 or ABAYE2852 or ABAYE3186 or ABAYE3763 or ABAYE3764

12. 3 hydroxyacyl CoA dehydrogenase  2 Methylacetoacetyl CoA, EC 1.1.1.178, 1.1.1.35
   (S)-3-Hydroxy-2-methylbutyryl-CoA + NAD+ <=> 2-Methyl-3-acetoacetyl-CoA + H+ + NADH  (cytosol)
   Genes: ABAYE1411 or ABAYE2460 or ABAYE3470

13. 2-Methylacetyl-CoA thiolase, EC 2.3.1.16, 2.3.1.9
   2-Methyl-3-acetoacetyl-CoA + CoA => Acetyl-CoA + Propanoyl-CoA  (cytosol)
   Genes: ABAYE3471

14. OOAP
   L-Alanine + (S)-Methylmalonate semialdehyde <=> L-3-Aminoisobutanoate + Pyruvate  (cytosol)
   Genes: ABAYE1295

Genes: ABAYE0482, ABAYE0915, ABAYE2065, ABAYE2290, ABAYE2304, ABAYE2311, ABAYE2369, ABAYE2370, ABAYE2852, ABAYE3186, ABAYE3763, ABAYE3764, ABAYE1411, ABAYE2460, ABAYE3470, ABAYE0577, ABAYE3767, ABAYE0476, ABAYE2013, ABAYE2288, ABAYE1028, ABAYE1460, ABAYE2333, ABAYE2837, ABAYE3471, ABAYE1295, ABAYE3079